Degradation of aromatic compounds - Serratia sp. NGAS9
KEGG pathway sern01220
Organism: Serratia sp. NGAS9 (Prokaryotes > Bacteria > Enterobacteria > Serratia)
Projected from a reference pathway through KEGG orthologs, so not all of it need apply to this organism.
Only part of this genome's gene assignments is listed here.
Class: Pathway map

## Reactions
- Acetaldehyde => Acetyl-CoA. Acetaldehyde + CoA + NAD+ <=> Acetyl-CoA + NADH + H+ (R00228, EC 1.2.1.10). Catalysed by acetaldehyde dehydrogenase / alcohol dehydrogenase: adhE (GUC32_13340).
- 2-Hydroxy-5-carboxymethylmuconate semialdehyde => 5-Carboxymethyl-2-hydroxymuconate. 2-Hydroxy-5-carboxymethylmuconate semialdehyde + NAD+ + H2O <=> 5-Carboxymethyl-2-hydroxymuconate + NADH + H+ (R04418, EC 1.2.1.60). Catalysed by 5-carboxymethyl-2-hydroxymuconic-semialdehyde dehydrogenase: hpaE (GUC32_02765).
- epsilon-Caprolactone => 6-Hydroxyhexanoic acid. epsilon-Caprolactone + H2O <=> 6-Hydroxyhexanoic acid (R03751, EC 3.1.1.17). Catalysed by gluconolactonase: GUC32_20225.
- 4-Hydroxyphenylacetate => 3,4-Dihydroxyphenylacetate. 4-Hydroxyphenylacetate + Oxygen + NADH + H+ <=> 3,4-Dihydroxyphenylacetate + NAD+ + H2O (R02698, EC 1.14.14.9). Catalysed by 4-hydroxyphenylacetate 3-monooxygenase: hpaB (GUC32_02800); flavin reductase (NADH): hpaC (GUC32_02805).
- 1-Hydroxymethylnaphthalene => 1-Naphthaldehyde. 1-Hydroxymethylnaphthalene + NAD+ <=> 1-Naphthaldehyde + NADH + H+ (R06917, EC 1.1.1.1). Catalysed by acetaldehyde dehydrogenase / alcohol dehydrogenase: adhE; alcohol dehydrogenase, propanol-preferring: adhP (GUC32_11785).
- (2-Naphthyl)methanol => 2-Naphthaldehyde. (2-Naphthyl)methanol + NAD+ <=> 2-Naphthaldehyde + NADH + H+ (R06927, EC 1.1.1.1). Catalysed by acetaldehyde dehydrogenase / alcohol dehydrogenase: adhE; alcohol dehydrogenase, propanol-preferring: adhP.
